KBase model GCF_000024385.1: Methane metabolism
Organism: Thermomonospora curvata DSM 43183
3 reactions and 3 genes.
The model file names no subsystems; reactions are grouped by the subsystem or pathway that their identifiers have in BiGG, VMH, KEGG or MetaCyc, so a group may be only a fragment of its pathway.

reaction | equation | compartment | EC | gene rule | PMID
rxn00545_c0: ATP:D-fructose-6-phosphate 1-phosphotransferase | ATP + D-fructose-6-phosphate ⇌ ADP + H+ + D-fructose-1,6-bisphosphate | cytosol | 2.7.1.11 | TCUR_RS15005 | -
rxn00549_c0: D-Fructose-1,6-bisphosphate 1-phosphohydrolase | H2O + D-fructose-1,6-bisphosphate → Phosphate + D-fructose-6-phosphate | cytosol | 3.1.3.11 | TCUR_RS05360 | -
rxn00786_c0: D-fructose-1,6-bisphosphate D-glyceraldehyde-3-phosphate-lyase (glycerone-phosphate-forming) | D-fructose-1,6-bisphosphate ⇌ Glycerone-phosphate + Glyceraldehyde3-phosphate | cytosol | 4.1.2.13 | TCUR_RS01030 | -

Genes: TCUR_RS15005, TCUR_RS05360, TCUR_RS01030